Tyrosine, Tryptophan, and Phenylalanine Metabolism in an organism or community that the file does not name
Subsystem of 135 (SBRG/bigg_models), a genome-scale metabolic model of an organism or community that the file does not name. It holds 23 reactions and 24 genes.

reaction | equation | compartment | EC | gene rule | PMID
DDPA: 3-deoxy-D-arabino-heptulosonate 7-phosphate synthetase | D-Erythrose 4-phosphate + Phosphoenolpyruvate + H2O => Phosphate + 2-Dehydro-3-deoxy-D-arabino-heptonate 7-phosphate | cytosol | 2.5.1.54 | ECIAI1_2722 or ECIAI1_0722 or ECIAI1_1759 | -
DHQS: 3-dehydroquinate synthase | 2-Dehydro-3-deoxy-D-arabino-heptonate 7-phosphate => Phosphate + 3-Dehydroquinate | cytosol | 4.2.3.4 | ECIAI1_3527 | -
DHQTi: 3-dehydroquinate dehydratase, irreversible | 3-Dehydroquinate => H2O + 3-Dehydroshikimate | cytosol | 4.2.1.10 | ECIAI1_1746 | -
SHK3Dr: Shikimate dehydrogenase | H+ + Nicotinamide adenine dinucleotide phosphate - reduced + 3-Dehydroshikimate <=> Nicotinamide adenine dinucleotide phosphate + Shikimate | cytosol | 1.1.1.25, 1.1.1.282 | ECIAI1_1745 or ECIAI1_3431 | -
SHKK: Shikimate kinase | ATP + Shikimate => H+ + ADP + Shikimate 5-phosphate | cytosol | 2.7.1.71 | ECIAI1_3528 or ECIAI1_0388 | -
PSCVT: 3-phosphoshikimate 1-carboxyvinyltransferase | Phosphoenolpyruvate + Shikimate 5-phosphate <=> Phosphate + 5-O-(1-Carboxyvinyl)-3-phosphoshikimate | cytosol | 2.5.1.19 | ECIAI1_0948 | -
CHORS: Chorismate synthase | 5-O-(1-Carboxyvinyl)-3-phosphoshikimate => chorismate + Phosphate | cytosol | 4.2.3.5 | ECIAI1_2406 | -
ANS: Anthranilate synthase | chorismate + L-Glutamine => L-Glutamate + H+ + Anthranilate + Pyruvate | cytosol | 4.1.3.27 | ECIAI1_1283 and ECIAI1_1284 | -
ACANTHAT: Acetyl-CoA:anthranilate acetyltransferase | Acetyl-CoA + Anthranilate => Coenzyme A + N-Acetylanthranilate | cytosol | - | ECIAI1_1466 | -
ANPRT: Anthranilate phosphoribosyltransferase | 5-Phospho-alpha-D-ribose 1-diphosphate + Anthranilate => Diphosphate + N-(5-Phospho-D-ribosyl)anthranilate | cytosol | 2.4.2.18 | ECIAI1_1283 | -
PRAIi: Phosphoribosylanthranilate isomerase (irreversible) | N-(5-Phospho-D-ribosyl)anthranilate => 1-(2-Carboxyphenylamino)-1-deoxy-D-ribulose 5-phosphate | cytosol | 5.3.1.24 | ECIAI1_1282 | -
IGPS: Indole-3-glycerol-phosphate synthase | 1-(2-Carboxyphenylamino)-1-deoxy-D-ribulose 5-phosphate + H+ => C'-(3-Indolyl)-glycerol 3-phosphate + CO2 + H2O | cytosol | 4.1.1.48 | ECIAI1_1282 | -
TRPS1: Tryptophan synthase (indoleglycerol phosphate) | C'-(3-Indolyl)-glycerol 3-phosphate + L-Serine => L-Tryptophan + Glyceraldehyde 3-phosphate + H2O | cytosol | 4.2.1.20 | ECIAI1_1280 and ECIAI1_1281 | -
TRPAS2: Tryptophanase (L-tryptophan) | L-Tryptophan + H2O <=> Ammonium + Pyruvate + Indole | cytosol | 4.1.99.1 | ECIAI1_3887 | -
TRPS2: Tryptophan synthase (indole) | L-Serine + Indole => L-Tryptophan + H2O | cytosol | 4.2.1.122, 4.2.1.20 | ECIAI1_1280 and ECIAI1_1281 | -
TRPS3: Tryptophan synthase (indoleglycerol phosphate) | C'-(3-Indolyl)-glycerol 3-phosphate => Indole + Glyceraldehyde 3-phosphate | cytosol | 4.1.2.8, 4.2.1.20 | ECIAI1_1280 and ECIAI1_1281 | -
PHETA1: Phenylalanine transaminase | 2-Oxoglutarate + L-Phenylalanine <=> L-Glutamate + Phenylpyruvate | cytosol | 2.6.1.1, 2.6.1.5, 2.6.1.57 | ECIAI1_4285 or ECIAI1_0969 or ECIAI1_3957 | -
TYRTA: Tyrosine transaminase | 2-Oxoglutarate + L-Tyrosine <=> L-Glutamate + 3-(4-Hydroxyphenyl)pyruvate | cytosol | 2.6.1.1, 2.6.1.5, 2.6.1.57 | ECIAI1_4285 or ECIAI1_0969 | -
CHORM: Chorismate mutase | chorismate => Prephenate | cytosol | 5.4.99.5 | ECIAI1_2720 or ECIAI1_2721 | -
PPND: Prephenate dehydrogenase | Nicotinamide adenine dinucleotide + Prephenate => CO2 + Nicotinamide adenine dinucleotide - reduced + 3-(4-Hydroxyphenyl)pyruvate | cytosol | 1.3.1.12 | ECIAI1_2721 | -
PPNDH: Prephenate dehydratase | Prephenate + H+ => Phenylpyruvate + CO2 + H2O | cytosol | 4.2.1.51, 4.2.1.91 | ECIAI1_2720 | -
QUINDH: Quinate dehydrogenase | Nicotinamide adenine dinucleotide + Quinate <=> 2 H+ + 3-Dehydroquinate + Nicotinamide adenine dinucleotide - reduced | cytosol | 1.1.1.24, 1.1.1.282 | ECIAI1_1745 | -
TYRPpp: Phospho-L-tyrosine phosphatase (periplasmic) | H2O + Phosphotyrosine => Phosphate + L-Tyrosine | periplasm | - | ECIAI1_4287 | -